One subsystem of Latilactobacillus_curvatus_ELA204100_testmultiplegenomes (TheMEMOLab/SalmonMicrobialGenomeAtlas_SMGA), a genome-scale metabolic model of Latilactobacillus curvatus: 5 reactions and 4 genes.

reaction | equation | compartment | EC | gene rule | PMID
Cytosine Deaminase | cytosine + Water + proton => Ammonium + uracil | cytosol | 3.5.4.1 | Latilactobacillus_curvatus_ELA204100__testmultiplegenomes.RAST.CDS.377 | -
dCMP deaminase irreversible | dCMP + Water + proton => dUMP + Ammonium | cytosol | - | Latilactobacillus_curvatus_ELA204100__testmultiplegenomes.RAST.CDS.744 | -
DUTP Diphosphatase | dUTP + Water => dUMP + proton + Diphosphate | cytosol | 3.6.1.-, 3.6.1.23, 3.6.1.9 | Latilactobacillus_curvatus_ELA204100__testmultiplegenomes.RAST.CDS.1180 | -
5-Methylcytosine aminohydrolase | 5-Methylcytosine + Water + proton => Ammonium + Thymine | cytosol | - | Latilactobacillus_curvatus_ELA204100__testmultiplegenomes.RAST.CDS.377 | -
5-Nucleotidase (dCMP) | dCMP + Water => Deoxycytidine + hydrogenphosphate | cytosol | 3.1.3.5, 3.1.3.89 | Latilactobacillus_curvatus_ELA204100__testmultiplegenomes.RAST.CDS.1010 | -

Genes: Latilactobacillus_curvatus_ELA204100__testmultiplegenomes.RAST.CDS.377, Latilactobacillus_curvatus_ELA204100__testmultiplegenomes.RAST.CDS.744, Latilactobacillus_curvatus_ELA204100__testmultiplegenomes.RAST.CDS.1180, Latilactobacillus_curvatus_ELA204100__testmultiplegenomes.RAST.CDS.1010

Subsystem: Pyrimidine catabolism